Calvin-Benson cycle in an organism or community that the file does not name
Subsystem of Model Exported from COBRA Toolbox (emilpaulitz/PCM), a genome-scale metabolic model of an organism or community that the file does not name. It holds 19 reactions and 59 genes.

reaction | equation | compartment | EC | gene rule | PMID
(S)-Malate:NADP+ oxidoreductase(oxaloacetate-decarboxylating) | Nicotinamide adenine dinucleotide phosphate + Malate => Nicotinamide adenine dinucleotide phosphate - reduced + CO2, carbon dioxide + Pyruvate | chloroplast | 1.1.1.40 | LOC542233 or lcl_NC_050101.1_prot_XP_008648299.2_3175 or lcl_NC_050101.1_prot_XP_020394776.1_3180 | -
ATP:pyruvate,phosphate phosphotransferase | Adenosine 5-triphosphate + Orthophosphate + Pyruvate => Diphosphate, Pyrophosphate + Adenosine 5-monophosphate + Phosphoenolpyruvate + H+, proton | chloroplast | 2.7.9.1 | lcl_NC_050103.1_prot_NP_001345328.1_2149 | -
(S)-malate:NADP+ oxidoreductase | Nicotinamide adenine dinucleotide phosphate + Malate <=> Nicotinamide adenine dinucleotide phosphate - reduced + Oxaloacetate + H+, proton | chloroplast | 1.1.1.82 | lcl_NC_050096.1_prot_NP_001358550.1_5062 | -
L-Aspartate:2-oxoglutarate aminotransferase | alpha-Ketoglutarate, 2-Oxoglutarate + Aspartate <=> Glutamate + Oxaloacetate | chloroplast | 2.6.1.1 | LOC100274472 or LOC100282625 or lcl_NC_050100.1_prot_NP_001355942.1_6232 | -
L-alanine:2-oxoglutarate aminotransferase | alpha-Ketoglutarate, 2-Oxoglutarate + L-Alanine <=> Pyruvate + Glutamate | chloroplast | 2.6.1.2 | LOC100279149 or lcl_NC_050097.1_prot_NP_001183048.1_6729 | -
D-glyceraldehyde-3-phosphate:NAD+ oxidoreductase (phosphorylating) | Nicotinamide adenine dinucleotide + Orthophosphate + Glyceraldehyde 3-phosphate <=> Nicotinamide adenine dinucleotide - reduced + H+, proton + 3-Phospho-D-glyceroyl phosphate | chloroplast | 1.2.1.12, 1.2.1.59 | LOC100191900 or LOC100282981 or lcl_NC_050099.1_prot_NP_001130796.1_5579 or lcl_NC_050100.1_prot_NP_001149357.1_3098 | -
D-glyceraldehyde-3-phosphate:NADP+ oxidoreductase (phosphorylating) | Nicotinamide adenine dinucleotide phosphate - reduced + H+, proton + 3-Phospho-D-glyceroyl phosphate => Nicotinamide adenine dinucleotide phosphate + Orthophosphate + Glyceraldehyde 3-phosphate | chloroplast | 1.2.1.13, 1.2.1.59 | ((lcl_NC_050097.1_prot_NP_001105414.1_2082 or lcl_NC_050105.1_prot_XP_020401536.1_2515) and lcl_NC_050096.1_prot_NP_001292788.1_305) or (lcl_NC_050096.1_prot_NP_001292788.1_305 and (lcl_NC_050097.1_prot_NP_001105414.1_2082 or lcl_NC_050105.1_prot_XP_008663258.2_2502 or lcl_NC_050105.1_prot_XP_020401536.1_2515)) | -
D-glyceraldehyde-3-phosphate aldose-ketose-isomerase | Glyceraldehyde 3-phosphate <=> Dihydroxyacetone phosphate | chloroplast | 5.3.1.1 | LOC100191222 or LOC100193000 | -
D-fructose-1,6-bisphosphate D-glyceraldehyde-3-phosphate-lyase (glycerone-phosphate-forming) | Fructose 1,6-bisphosphate <=> 4 H+, proton + Dihydroxyacetone phosphate + Glyceraldehyde 3-phosphate | chloroplast | 4.1.2.13 | LOC100272845 or lcl_NC_050098.1_prot_NP_001152410.1_959 or lcl_NC_050099.1_prot_NP_001140770.1_4779 or lcl_NC_050099.1_prot_XP_020407810.1_3136 or lcl_NC_050103.1_prot_XP_008655575.1_391 or lcl_NC_050105.1_prot_NP_001141112.1_415 | -
D-Fructose 6-phosphate:D-glyceraldehyde-3-phosphate glycolaldehyde transferase | D-Fructose 6-phosphate + Glyceraldehyde 3-phosphate <=> 2 H+, proton + Xylulose 5-phosphate + Erythrose 4-phosphate | chloroplast | 2.2.1.1 | lcl_NC_050104.1_prot_NP_001145984.1_799 or lcl_NC_050104.1_prot_XP_008658482.2_800 | -
D-xylulose-5-phosphate:thiamin diphosphate glycolaldehydetransferase; | ThPP, Thiamine pyrophosphate + 2 H+, proton + Xylulose 5-phosphate <=> Glyceraldehyde 3-phosphate + alpha,beta-Dihydroxyethyl-TPP | chloroplast | 2.2.1.1 | lcl_NC_050104.1_prot_NP_001145984.1_799 or lcl_NC_050104.1_prot_XP_008658482.2_800 | -
D-sedoheptulose-7-phosphate:thiamin diphosphate glycolaldehydetransferase | ThPP, Thiamine pyrophosphate + 2 H+, proton + Sedoheptulose 7-phosphate <=> D-Ribose 5-phosphate + alpha,beta-Dihydroxyethyl-TPP | chloroplast | 2.2.1.1 | lcl_NC_050104.1_prot_NP_001145984.1_799 or lcl_NC_050104.1_prot_XP_008658482.2_800 | -
D-ribose-5-phosphate aldose-ketose-isomerase | D-Ribose 5-phosphate <=> Ribulose 5-phosphate | chloroplast | 5.3.1.6 | LOC100284771 | -
Ru5P kinase | Adenosine 5-triphosphate + Ribulose 5-phosphate => Adenosine 5-diphosphate + H+, proton + Ribulose 1,5-bisphosphate | chloroplast | 2.7.1.19 | LOC100279820 or LOC100282845 or lcl_NC_050097.1_prot_NP_001148258.1_925 or lcl_NC_050099.1_prot_NP_001146247.1_3013 or lcl_NC_050100.1_prot_NP_001149223.1_5374 | -
ATP:3-phospho-D-glycerate 1-phosphotransferase | Adenosine 5-triphosphate + 3-Phosphoglycerate <=> Adenosine 5-diphosphate + 3-Phospho-D-glyceroyl phosphate | chloroplast | 2.7.2.3 | LOC103635817 or lcl_NC_050100.1_prot_NP_001142404.1_3081 or lcl_NC_050100.1_prot_XP_008681565.1_3082 or lcl_NC_050100.1_prot_XP_008681566.1_3083 or lcl_NC_050101.1_prot_NP_001147628.2_4030 or lcl_NC_050103.1_prot_XP_008656415.2_2485 | -
RuBisCO | H2O, water + CO2, carbon dioxide + Ribulose 1,5-bisphosphate => 2 H+, proton + 2 3-Phosphoglycerate + rubisco carboxylation/oxygenation constraint | chloroplast | 4.1.1.39 | ((lcl_NC_001666.2_prot_NP_043033.1_31 or lcl_NC_050096.1_prot_XP_035820118.1_5079 or lcl_NC_050097.1_prot_XP_035821353.1_5056 or lcl_NW_023366795.1_prot_XP_035819555.1_10 or lcl_NW_023366875.1_prot_XP_035819608.1_3 or lcl_NW_023366902.1_prot_XP_035819618.1_1 or lcl_NW_023366939.1_prot_XP_035819636.1_2 or lcl_NW_023366959.1_prot_XP_035819659.1_8 or lcl_NW_023366969.1_prot_XP_035819667.1_2 or lcl_NW_023366970.1_prot_XP_035819673.1_2 or lcl_NW_023366970.1_prot_XP_035819683.1_9 or lcl_NW_023367091.1_prot_XP_035819747.1_6) and At1g67090) or ((lcl_NC_001666.2_prot_NP_043033.1_31 or lcl_NC_050096.1_prot_XP_035820118.1_5079 or lcl_NC_050097.1_prot_XP_035821353.1_5056 or lcl_NW_023366795.1_prot_XP_035819555.1_10 or lcl_NW_023366875.1_prot_XP_035819608.1_3 or lcl_NW_023366902.1_prot_XP_035819618.1_1 or lcl_NW_023366939.1_prot_XP_035819636.1_2 or lcl_NW_023366959.1_prot_XP_035819659.1_8 or lcl_NW_023366969.1_prot_XP_035819667.1_2 or lcl_NW_023366970.1_prot_XP_035819673.1_2 or lcl_NW_023366970.1_prot_XP_035819683.1_9 or lcl_NW_023367091.1_prot_XP_035819747.1_6) and At5g38410) or ((lcl_NC_001666.2_prot_NP_043033.1_31 or lcl_NC_050096.1_prot_XP_035820118.1_5079 or lcl_NC_050097.1_prot_XP_035821353.1_5056 or lcl_NW_023366795.1_prot_XP_035819555.1_10 or lcl_NW_023366875.1_prot_XP_035819608.1_3 or lcl_NW_023366902.1_prot_XP_035819618.1_1 or lcl_NW_023366939.1_prot_XP_035819636.1_2 or lcl_NW_023366959.1_prot_XP_035819659.1_8 or lcl_NW_023366969.1_prot_XP_035819667.1_2 or lcl_NW_023366970.1_prot_XP_035819673.1_2 or lcl_NW_023366970.1_prot_XP_035819683.1_9 or lcl_NW_023367091.1_prot_XP_035819747.1_6) and At5g38420) or ((lcl_NC_001666.2_prot_NP_043033.1_31 or lcl_NC_050096.1_prot_XP_035820118.1_5079 or lcl_NC_050097.1_prot_XP_035821353.1_5056 or lcl_NW_023366795.1_prot_XP_035819555.1_10 or lcl_NW_023366875.1_prot_XP_035819608.1_3 or lcl_NW_023366902.1_prot_XP_035819618.1_1 or lcl_NW_023366939.1_prot_XP_035819636.1_2 or lcl_NW_023366959.1_prot_XP_035819659.1_8 or lcl_NW_023366969.1_prot_XP_035819667.1_2 or lcl_NW_023366970.1_prot_XP_035819673.1_2 or lcl_NW_023366970.1_prot_XP_035819683.1_9 or lcl_NW_023367091.1_prot_XP_035819747.1_6) and At5g38430) | -
sedoheptulose 1,7-bisphosphate D-glyceraldehyde-3-phosphate-lyase | Sedoheptulose 1,7-bisphosphate <=> Dihydroxyacetone phosphate + Erythrose 4-phosphate | chloroplast | 4.1.2.13 | LOC100272845 or lcl_NC_050098.1_prot_NP_001152410.1_959 or lcl_NC_050099.1_prot_NP_001140770.1_4779 or lcl_NC_050099.1_prot_XP_020407810.1_3136 or lcl_NC_050103.1_prot_XP_008655575.1_391 or lcl_NC_050105.1_prot_NP_001141112.1_415 | -
D-Fructose-1,6-bisphosphate 1-phosphohydrolase | H2O, water + Fructose 1,6-bisphosphate => Orthophosphate + 2 H+, proton + D-Fructose 6-phosphate | chloroplast | 3.1.3.11 | LOC100216767 or lcl_NC_050096.1_prot_NP_001150706.2_1549 | -
Sedoheptulose 1,7-bisphosphate 1-phosphohydrolase | H2O, water + Sedoheptulose 1,7-bisphosphate => Orthophosphate + Sedoheptulose 7-phosphate | chloroplast | 3.1.3.11, 3.1.3.37 | LOC100216767 or lcl_NC_050098.1_prot_NP_001148402.1_3693 | -

Genes: lcl_NC_050103.1_prot_NP_001345328.1_2149, LOC542233, lcl_NC_050101.1_prot_XP_008648299.2_3175, lcl_NC_050101.1_prot_XP_020394776.1_3180, LOC100279149, lcl_NC_050097.1_prot_NP_001183048.1_6729, lcl_NC_050096.1_prot_NP_001358550.1_5062, LOC100274472, LOC100282625, lcl_NC_050100.1_prot_NP_001355942.1_6232, LOC100216767, lcl_NC_050096.1_prot_NP_001150706.2_1549, LOC100191222, LOC100193000, LOC100284771, LOC100191900, LOC100282981, lcl_NC_050099.1_prot_NP_001130796.1_5579, lcl_NC_050100.1_prot_NP_001149357.1_3098, lcl_NC_050097.1_prot_NP_001105414.1_2082, lcl_NC_050105.1_prot_XP_020401536.1_2515, lcl_NC_050096.1_prot_NP_001292788.1_305, lcl_NC_050105.1_prot_XP_008663258.2_2502, lcl_NC_050104.1_prot_NP_001145984.1_799, lcl_NC_050104.1_prot_XP_008658482.2_800, LOC100272845, lcl_NC_050098.1_prot_NP_001152410.1_959, lcl_NC_050099.1_prot_NP_001140770.1_4779, lcl_NC_050099.1_prot_XP_020407810.1_3136, lcl_NC_050103.1_prot_XP_008655575.1_391, lcl_NC_050105.1_prot_NP_001141112.1_415, LOC103635817, lcl_NC_050100.1_prot_NP_001142404.1_3081, lcl_NC_050100.1_prot_XP_008681565.1_3082, lcl_NC_050100.1_prot_XP_008681566.1_3083, lcl_NC_050101.1_prot_NP_001147628.2_4030, lcl_NC_050103.1_prot_XP_008656415.2_2485, lcl_NC_050098.1_prot_NP_001148402.1_3693, lcl_NC_001666.2_prot_NP_043033.1_31, lcl_NC_050096.1_prot_XP_035820118.1_5079, lcl_NC_050097.1_prot_XP_035821353.1_5056, lcl_NW_023366795.1_prot_XP_035819555.1_10, lcl_NW_023366875.1_prot_XP_035819608.1_3, lcl_NW_023366902.1_prot_XP_035819618.1_1, lcl_NW_023366939.1_prot_XP_035819636.1_2, lcl_NW_023366959.1_prot_XP_035819659.1_8, lcl_NW_023366969.1_prot_XP_035819667.1_2, lcl_NW_023366970.1_prot_XP_035819673.1_2, lcl_NW_023366970.1_prot_XP_035819683.1_9, lcl_NW_023367091.1_prot_XP_035819747.1_6, At1g67090, At5g38410, At5g38420, At5g38430, LOC100279820, LOC100282845, lcl_NC_050097.1_prot_NP_001148258.1_925, lcl_NC_050099.1_prot_NP_001146247.1_3013, lcl_NC_050100.1_prot_NP_001149223.1_5374